Pathway: Citrate cycle (TCA cycle) - Porphyromonas gingivalis W83
KEGG pathway pgi00020
Organism: Porphyromonas gingivalis W83 (Prokaryotes > Bacteria > Bacteroidota > Porphyromonas)
Genes are placed on KEGG's reference pathway by orthology. The organism may not use every step.
Class: Metabolism > Carbohydrate metabolism

The citrate cycle (TCA cycle, Krebs cycle) is an important aerobic pathway for the final steps of the oxidation of carbohydrates and fatty acids. The cycle starts with acetyl-CoA, the activated form of acetate, derived from glycolysis and pyruvate oxidation for carbohydrates and from beta oxidation of fatty acids. The two-carbon acetyl group in acetyl-CoA is transferred to the four-carbon compound of oxaloacetate to form the six-carbon compound of citrate. In a series of reactions two carbons in citrate are oxidized to CO2 and the reaction pathway supplies NADH for use in the oxidative phosphorylation and other metabolic processes. The pathway also supplies important precursor metabolites including 2-oxoglutarate. At the end of the cycle the remaining four-carbon part is transformed back to oxaloacetate. According to the genome sequence data, many organisms seem to lack genes for the full cycle, but contain genes for specific segments.

## Citrate cycle, second carbon oxidation, 2-oxoglutarate => oxaloacetate (module M00011, partly present)
(1) 2-Oxoglutarate + Enzyme N6-(lipoyl)lysine => [Dihydrolipoyllysine-residue succinyltransferase] S-succinyldihydrolipoyllysine. Reaction R00621 then R03316 or R01700. No gene is listed for this step.
(2) [Dihydrolipoyllysine-residue succinyltransferase] S-succinyldihydrolipoyllysine <=> Succinyl-CoA + Enzyme N6-(dihydrolipoyl)lysine. Reaction R02570. No gene is listed for this step.
(3) Enzyme N6-(dihydrolipoyl)lysine <=> Enzyme N6-(lipoyl)lysine. Enzyme N6-(dihydrolipoyl)lysine + NAD+ <=> Enzyme N6-(lipoyl)lysine + NADH + H+ (R07618, EC 1.8.1.4). Catalysed by dihydrolipoyl dehydrogenase: pdhD (PG_0802).
  Alternative to steps 1-2: 2-Oxoglutarate <=> Succinyl-CoA. 2 Reduced ferredoxin + Succinyl-CoA + CO2 + 2 H+ <=> 2 Oxidized ferredoxin + 2-Oxoglutarate + CoA (R01197, EC 1.2.7.11, 1.2.7.3). Catalysed by 2-oxoglutarate/2-oxoacid ferredoxin oxidoreductase subunit alpha: PG_0429, PG_1812; 2-oxoglutarate/2-oxoacid ferredoxin oxidoreductase subunit beta: PG_0430, PG_1810; 2-oxoglutarate ferredoxin oxidoreductase subunit delta: PG_1813; 2-oxoglutarate ferredoxin oxidoreductase subunit gamma: PG_1809.
(4) Succinyl-CoA <=> Succinate. Reaction R00405 or R00432 or R00727 or R10343. No gene is listed for this step.
(5) Succinate <=> Fumarate. Quinone + Succinate <=> Hydroquinone + Fumarate (R02164, EC 1.3.5.1). Catalysed by succinate dehydrogenase flavoprotein subunit: frdA (PG_1615); succinate dehydrogenase iron-sulfur subunit: frdB (PG_1614); succinate dehydrogenase cytochrome b subunit: PG_1616.
(6) Fumarate <=> (S)-Malate. (S)-Malate <=> Fumarate + H2O (R01082, EC 4.2.1.2). Catalysed by fumarate hydratase, class I: fumB (PG_1417).
(7) (S)-Malate <=> Oxaloacetate. (S)-Malate + NAD+ <=> Oxaloacetate + NADH + H+ (R00342, EC 1.1.1.37). Catalysed by malate dehydrogenase: mdh (PG_1949).

## Further reactions
  Pyruvate <=> Acetyl-CoA. 2 Reduced ferredoxin + Acetyl-CoA + CO2 + 2 H+ <=> 2 Oxidized ferredoxin + Pyruvate + CoA (R01196, EC 1.2.7.1, 1.2.7.11). Catalysed by 2-oxoglutarate/2-oxoacid ferredoxin oxidoreductase subunit alpha: PG_0429, PG_1812; 2-oxoglutarate/2-oxoacid ferredoxin oxidoreductase subunit beta: PG_0430, PG_1810; pyruvate-ferredoxin/flavodoxin oxidoreductase: PG_0548.
  Oxaloacetate => Phosphoenolpyruvate. ATP + Oxaloacetate <=> ADP + Phosphoenolpyruvate + CO2 (R00341, EC 4.1.1.49). Catalysed by phosphoenolpyruvate carboxykinase (ATP): pckA (PG_1676).
  Pyruvate => Oxaloacetate. ATP + Pyruvate + HCO3- <=> ADP + Orthophosphate + Oxaloacetate (R00344, EC 6.4.1.1). Catalysed by pyruvate carboxylase subunit B: PG_0249.

## Compounds on the reference map, across all species
Pyruvate; Acetyl-CoA; 2-Oxoglutarate; Oxaloacetate; Succinate; Thiamin diphosphate; Phosphoenolpyruvate; Succinyl-CoA; Fumarate; (S)-Malate; Citrate; Isocitrate; cis-Aconitate; 2-(alpha-Hydroxyethyl)thiamine diphosphate; Oxalosuccinate; 3-Carboxy-1-hydroxypropyl-ThPP; Enzyme N6-(lipoyl)lysine; Enzyme N6-(dihydrolipoyl)lysine; [Dihydrolipoyllysine-residue succinyltransferase] S-succinyldihydrolipoyllysine; [Dihydrolipoyllysine-residue acetyltransferase] S-acetyldihydrolipoyllysine

## Modules complete in this genome
  Gluconeogenesis, oxaloacetate => fructose-6P (M00003)
  Pyruvate oxidation, pyruvate => acetyl-CoA (M00307)

## Related pathways
  Glycolysis / Gluconeogenesis; Fatty acid biosynthesis; Fatty acid degradation; Oxidative phosphorylation; Arginine biosynthesis; Alanine, aspartate and glutamate metabolism; Valine, leucine and isoleucine degradation; D-Amino acid metabolism; Glyoxylate and dicarboxylate metabolism
